CS_bin_20_pep (JianfengLiu1/Biohydrogen_GEMs_iMeta): genome-scale metabolic model of an organism or community that the file does not name
File CS_bin_20_pep.xml in the GitHub repository JianfengLiu1/Biohydrogen_GEMs_iMeta.

The model has 811 reactions, 609 metabolites and 277 genes. Metabolites by compartment: cytosol 435, extracellular space 124, periplasm 50.
The model file names no subsystems; reactions are grouped by the subsystem or pathway that their identifiers have in BiGG, VMH, KEGG or MetaCyc, so a group may be only a fragment of its pathway.

Subsystems (reactions, genes):
- Exchange and demand reactions: 125, 0
- Transport: 60, 43
- Cofactor and Prosthetic Group Biosynthesis: 55, 28
- Nucleotide Salvage Pathway: 37, 16
- Transport, Inner Membrane: 33, 19
- Cell Envelope Biosynthesis: 33, 9
- Transport, extracellular: 23, 6
- Purine and Pyrimidine Biosynthesis: 23, 23
- Transport, Outer Membrane Porin: 21, 0
- Valine, leucine, and isoleucine metabolism: 17, 12
- Alternate Carbon Metabolism: 17, 6
- Tyrosine, Tryptophan, and Phenylalanine Metabolism: 16, 14
- Inorganic Ion Transport and Metabolism: 14, 10
- Reactions with no subsystem: 13, 4
- Amino Acid Metabolism: 12, 5
- Threonine and Lysine Metabolism: 12, 10
- Oxidative Phosphorylation: 12, 12
- Glycolysis / Gluconeogenesis: 12, 12
- Methionine Metabolism: 11, 5
- Transport, Outer Membrane: 11, 0
- Pentose phosphate pathway: 11, 2
- Arginine and proline metabolism: 10, 11
- ATP-driven transport: 10, 4
- Histidine metabolism: 10, 10
- Purine metabolism: 9, 1
- Glycerophospholipid metabolism: 8, 1
- Membrane Lipid Metabolism: 8, 1
- Citric Acid Cycle: 7, 8
- Nitrogen metabolism: 7, 4
- Folate Metabolism: 7, 2
- Alanine and Aspartate Metabolism: 6, 5
- Aromatic Compound degradation: 6, 0
- Cofactor and Prosthetic Group Metabolism: 6, 2
- Glycine and Serine Metabolism: 6, 5
- Glutamate metabolism: 6, 7
- Pyruvate metabolism: 5, 5
- Pyrimidine metabolism: 5, 2
- Nucleotide Metabolism: 5, 2
- Fatty Acid Metabolism: 5, 0
- Cysteine Metabolism: 4, 3
- Secondary transporters: 4, 3
- Sterol Biosynthesis: 4, 1
- Fatty acid activation: 4, 2
- Anaplerotic Reactions: 4, 4
- PHAs Metabolism: 4, 0
- Folate biosynthesis: 4, 0
- Alanine, aspartate and glutamate metabolism: 3, 0
- Riboflavin metabolism: 3, 1
- Thiamine metabolism: 3, 2
- Central Metabolism: 3, 1
- Murein Recycling: 2, 1
- Fatty Acid Degradation: 2, 2
- Vitamins & Cofactor Biosynthesis: 2, 1
- Carbohydrate Metabolism: 2, 2
- Phenylalanine, tyrosine and tryptophan biosynthesis: 2, 2
- Sulfur metabolism: 2, 0
- Nicotinate and nicotinamide metabolism: 2, 1
- Nucleotides: 2, 1
- Oxidoreduction of electron transfer metabolites: 2, 2
- Cholesterol metabolism: 2, 3
- Glyoxylate and dicarboxylate metabolism: 2, 1
- Amino acids and related molecules: 2, 2
- Amino acid metabolism: Valine, Leucine and Isoleucine biosynthesis: 2, 1
- One carbon pool by folate: 2, 0
- NAD Metabolism: 2, 1
- Biomass and maintenance functions: 2, 1
- Pantothenate and CoA biosynthesis: 1, 0
- Nucleotides and nucleic acids: 1, 0
- Urea cycle and metabolism of amino groups: 1, 0
- Diffusion: 1, 0
- Propanoate metabolism: 1, 1
- Alternate Carbon, Butanediol Metabolism: 1, 2
- Vitamins and Cofactor Biosynthesis: 1, 1
- IMP Biosynthesis: 1, 0
- Ubiquinone Biosynthesis: 1, 0
- arsenate detoxification II: 1, 1
- Transport, ABC system: 1, 0
- ROS Detoxification: 1, 1
- Alternate Carbon and Nitrogen source, D Amino acids Metabolism: 1, 0
- Alternate Carbon and Nitrogen source, Dipeptide Metabolism: 1, 0
- Pyrimidine catabolism: 1, 1
- Formaldehyde Metabolism: 1, 0
- Fructose and mannose metabolism: 1, 1
- Methane metabolism: 1, 2
- Iron uptake and metabolism: 1, 0
- Galactose metabolism: 1, 0
- Putative Transporters: 1, 1
- Glyoxylate Metabolism: 1, 1
- Glutathione metabolism: 1, 0
- Butanoate metabolism: 1, 1
- Polyprenyl Metabolism: 1, 0
- Channel-type facilitator: 1, 1
- Other: 1, 0
- TCA cycle: 1, 1
- Translation: 1, 0
- MAL transport: 1, 0
- Transport of unknown mechanism: 1, 0
- Tryptophan metabolism: 1, 3
- PEP-dependent transporter: 1, 0
- Amino acid metabolism: Alanine, Aspartate and Glutamate metabolism: 1, 0
- Cell Wall/Membrane/Envelope Metabolism: 1, 0
- Glycine, serine and threonine metabolism: 1, 0
- Energy Metabolism: 1, 0
- Photosynthesis: 1, 0
- Coenzymes and prosthetic groups: 1, 0
- Cofactor biosynthesis: Riboflavin biosynthesis: 1, 0
- Amino acid metabolism: Cysteine and Methionine metabolism: 1, 0
- Cofactor and Prosthetic Group Biosynthesis, Thiamine Metabolism: 1, 0
- Intracellular demand: 1, 0
- Glycerolipid metabolism: 1, 0
- Ubiquinone and other terpenoid-quinone biosynthesis: 1, 0

Biomass reaction Biomass reaction: 0.000223 10-Formyltetrahydrofolate + 0.513689 L-Alanine + 0.000223 S-Adenosyl-L-methionine + 0.295792 L-Arginine + 0.241055 L-Asparagine + 0.241055 L-Aspartate + 54.1248 ATP + 0.005205 Calcium + 0.005205 Chloride + 0.000576 Coenzyme A + 0.0001 Co2+ + 0.133508 CTP + 0.000709 Copper + 0.09158 L-Cysteine + 0.026166 DATP + 0.027017 DCTP + 0.027017 DGTP + 0.026166 DTTP + 0.000223 Flavin adenine dinucleotide oxidized + 0.006715 Fe2+ + 0.007808 Iron (Fe3+) + 0.26316 L-Glutamine + 0.26316 L-Glutamate + 0.612638 Glycine + 0.215096 GTP + 48.6015 H2O + 0.094738 L-Histidine + 0.290529 L-Isoleucine + 0.195193 Potassium + 0.450531 L-Leucine + 0.343161 L-Lysine + 0.153686 L-Methionine + 0.008675 Magnesium + 0.000223 5,10-Methylenetetrahydrofolate + 0.000691 Manganese + 0.0001 Menaquinol 8 + 0.001831 Nicotinamide adenine dinucleotide + 0.000447 Nicotinamide adenine dinucleotide phosphate + 0.185265 L-Phenylalanine + 0.221055 L-Proline + 0.000223 Pyridoxal 5'-phosphate + 0.000223 Riboflavin C17H20N4O6 + 0.215792 L-Serine + 0.004338 Sulfate + 0.000223 5,6,7,8-Tetrahydrofolate + 0.000223 Thiamine diphosphate + 0.253687 L-Threonine + 0.056843 L-Tryptophan + 0.137896 L-Tyrosine + 0.1 Undecaprenyl-diphospho-N-acetylmuramoyl-(N-acetylglucosamine)-L-ala-D-glu-meso-2,6-diaminopimeloyl-D-ala-D-ala + 0.144104 UTP + 0.423162 L-Valine + 0.000341 Zinc => 53.95 ADP + 53.95 H+ + 53.9457 Phosphate + 0.773903 Diphosphate